folate transformations I in Dorea formicigenerans ATCC 27755
Subsystem of Generated by homology with MetaCyc database (JunGeng/Microbiota-D3), a genome-scale metabolic model of Dorea formicigenerans ATCC 27755. It holds 7 reactions and 12 genes.

1. cob(I)alamin-dependent methionine synthase (HOMOCYSMETB12-RXN), EC 2.1.1.13
   5-METHYL-THF-GLU-N + L-homocysteine -> L-methionine + H4PteGlun  (system)
   Genes: NQ560_RS08430 [WP_005330279.1]

2. serine hydroxymethyltransferase;5,10-methylenetetrahydrofolate:glycine hydroxymethyltransferase (GLYOHMETRANS-RXN), EC 2.1.2.1
   L-serine + H4PteGlun <-> glycine + (-)CH2H4folate + H2O  (system)
   Genes: glyA [WP_005331643.1] or NQ560_RS00190 [WP_040015547.1]

3. gcv system;glycine decarboxylase;glycine cleavage complex (GCVMULTI-RXN)
   glycine + NAD+ + H4PteGlun <-> ammonium + CO2 + (-)CH2H4folate + NADH  (system)
   Genes: gcvT [WP_005333839.1] or gcvH [WP_005333840.1] or gcvPA [WP_005333842.1] or gcvPB [WP_005333843.1] or gcvPB [WP_005334424.1]

4. 5,10-methylenetetrahydrofolate reductase;methylene tetrahydrofolate reductase (1.5.1.20-RXN), EC 1.5.1.20
   (-)CH2H4folate + NADH + H+ -> 5-METHYL-THF-GLU-N + NAD+  (system)
   Genes: metF [WP_005330262.1] or NQ560_RS01940 [WP_005332317.1]

5. NADP-dependent methylene tetrahydrofolate dehydrogenase;NADP+-dependent methylenetetrahydrofolate dehydrogenase;NADP-dependent methylenetetrahydrofolate dehydrogenase;5,10-methylenetetrahydrofolate:NADP+ oxidoreductase (METHYLENETHFDEHYDROG-NADP-RXN), EC 1.5.1.5
   (-)CH2H4folate + NADP+ <-> 5-10-METHENYL-THF-GLU-N + NADPH  (system)
   Genes: NQ560_RS10105 [WP_040015554.1]

6. methenyl tetrahydrofolate cyclohydrolase;methenyltetrahydrofolate cyclohydrolase;5,10-methenyltetrahydrofolate 5-hydrolase (decyclizing);5,10-methenyl-tetrahydropteroyl-[gamma-Glu] 5-hydrolase (decyclizing) (METHENYLTHFCYCLOHYDRO-RXN), EC 3.5.4.9
   5-10-METHENYL-THF-GLU-N + H2O <-> FORMYL-THF-GLU-N + H+  (system)
   Genes: NQ560_RS10105 [WP_040015554.1] or NQ560_RS10110 [WP_105308917.1]

7. formate--tetrahydrofolate ligase;formate:tetrahydrofolate ligase;formyltetrahydrofolate synthetase;formate:tetrahydropteroylpolyglutamate ligase;formate-tetrahydrofolate ligase (FORMATETHFLIG-RXN), EC 6.3.4.3
   ATP + formate + H4PteGlun <-> ADP + FORMYL-THF-GLU-N + phosphate  (system)
   Genes: NQ560_RS13645 [WP_005333131.1]

Genes: NQ560_RS08430, glyA, NQ560_RS00190, gcvT, gcvH, gcvPA, gcvPB, NQ560_RS13645, metF, NQ560_RS01940, NQ560_RS10105, NQ560_RS10110